Pathway: Metabolic pathways - Cupriavidus oxalaticus (part 11 of 11)
KEGG pathway cox01100
Organism: Cupriavidus oxalaticus (Prokaryotes > Bacteria > Betaproteobacteria > Cupriavidus)
Derived from the reference map by orthology, which does not show that the pathway is active here.

## Further reactions
- 2-Carboxy-2,5-dihydro-5-oxofuran-2-acetate <=> 3-Carboxy-cis,cis-muconate (R03307, EC 5.5.1.2). Catalysed by 3-carboxy-cis,cis-muconate cycloisomerase: E0W60_04930, E0W60_20350, pcaB (E0W60_33275).
- 3-Carboxy-cis,cis-muconate <=> 3,4-Dihydroxybenzoate. 3,4-Dihydroxybenzoate + Oxygen <=> 3-Carboxy-cis,cis-muconate (R01631, EC 1.13.11.3). Catalysed by protocatechuate 3,4-dioxygenase, alpha subunit: pcaG (E0W60_04935); protocatechuate 3,4-dioxygenase, beta subunit: pcaH (E0W60_04940).
- (R)-3-(4-Hydroxyphenyl)lactate <=> 3-(4-Hydroxyphenyl)pyruvate. (R)-3-(4-Hydroxyphenyl)lactate + NAD+ <=> 3-(4-Hydroxyphenyl)pyruvate + NADH + H+ (R03337, EC 1.1.1.237). Catalysed by hydroxycarboxylate dehydrogenase B: E0W60_18040.
- (R)-3-(4-Hydroxyphenyl)lactate <=> 3-(4-Hydroxyphenyl)pyruvate. (R)-3-(4-Hydroxyphenyl)lactate + NADP+ <=> 3-(4-Hydroxyphenyl)pyruvate + NADPH + H+ (R03339, EC 1.1.1.237). Catalysed by hydroxycarboxylate dehydrogenase B: E0W60_18040.
- 3-(2,3-Dihydroxyphenyl)propanoate <=> 2-Hydroxy-6-oxonona-2,4-diene-1,9-dioate. 3-(2,3-Dihydroxyphenyl)propanoate + Oxygen <=> 2-Hydroxy-6-oxonona-2,4-diene-1,9-dioate (R04376, EC 1.13.11.16). Catalysed by 2,3-dihydroxyphenylpropionate 1,2-dioxygenase: E0W60_07670.
- L-Hydroxylysine <=> 5-Phosphooxy-L-lysine. GTP + L-Hydroxylysine <=> GDP + 5-Phosphooxy-L-lysine (R03378, EC 2.7.1.81). Catalysed by hydroxylysine kinase: E0W60_33505.
- 2-Carboxy-2,5-dihydro-5-oxofuran-2-acetate <=> 2-Oxo-2,3-dihydrofuran-5-acetate. 2-Carboxy-2,5-dihydro-5-oxofuran-2-acetate <=> 2-Oxo-2,3-dihydrofuran-5-acetate + CO2 (R03470, EC 4.1.1.44). Catalysed by 4-carboxymuconolactone decarboxylase: E0W60_13245, E0W60_28360, E0W60_31600; 3-oxoadipate enol-lactonase / 4-carboxymuconolactone decarboxylase: pcaD.
- 3'-AMP <=> Adenosine. 3'-AMP + H2O <=> Adenosine + Orthophosphate (R01562, EC 3.1.3.6). Catalysed by 5'/3'-nucleotidase: E0W60_08010, surE.
- 3'-UMP <=> Uridine. 3'-UMP + H2O <=> Uridine + Orthophosphate (R01877, EC 3.1.3.6). Catalysed by 5'/3'-nucleotidase: E0W60_08010, surE.
- Cyanate <=> Carbamate. Cyanate + H+ + HCO3- <=> CO2 + Carbamate (R03546, EC 4.2.1.104). Catalysed by cyanate lyase: cynS (E0W60_06265), cynS (E0W60_29880).
- Carbamate <=> Carbamoyl phosphate. ATP + Carbamate <=> ADP + Carbamoyl phosphate (R01395, EC 6.3.5.5). Catalysed by carbamoyl-phosphate synthase large subunit: E0W60_06220, carB; carbamoyl-phosphate synthase small subunit: carA.
- L-Selenocysteine <=> L-Alanine + Hydrogen selenide. L-Selenocysteine + Reduced acceptor <=> Hydrogen selenide + L-Alanine + Acceptor (R03599, EC 4.4.1.16). Catalysed by cysteine desulfurase / selenocysteine lyase: E0W60_28620.
- Hydrogen selenide <=> Selenophosphoric acid. ATP + Hydrogen selenide + H2O <=> AMP + Selenophosphoric acid + Orthophosphate (R03595, EC 2.7.9.3). Catalysed by selenide, water dikinase: selD (E0W60_12215).
- Glutaminyl-tRNA <=> L-Glutamine. ATP + L-Glutamine + tRNA(Gln) <=> AMP + Diphosphate + Glutaminyl-tRNA (R03652, EC 6.1.1.18). Catalysed by glutaminyl-tRNA synthetase: E0W60_23140.
- Aminoacetone <=> Methylglyoxal. Aminoacetone + H2O + Oxygen <=> Methylglyoxal + Ammonia + Hydrogen peroxide (R02529, EC 1.4.3.4). Catalysed by monoamine oxidase: E0W60_30680, E0W60_30750.
- Phylloquinone <=> Phylloquinol. Phylloquinone + NADH + H+ <=> Phylloquinol + NAD+ (R03816, EC 1.6.5.2). Catalysed by NAD(P)H dehydrogenase (quinone): E0W60_05010; NAD(P)H dehydrogenase (quinone): wrbA, E0W60_04250; NAD(P)H dehydrogenase (quinone): E0W60_03650.
- Glutaminyl-tRNA <=> L-Glutamyl-tRNA(Gln). Glutaminyl-tRNA + L-Glutamate + Orthophosphate + ADP <=> L-Glutamyl-tRNA(Gln) + L-Glutamine + ATP + H2O (R03905, EC 6.3.5.7). Catalysed by aspartyl-tRNA(Asn)/glutamyl-tRNA(Gln) amidotransferase subunit A: E0W60_03605, E0W60_08650, gatA (E0W60_11165), E0W60_17365, E0W60_18370, E0W60_24440, E0W60_32355; aspartyl-tRNA(Asn)/glutamyl-tRNA(Gln) amidotransferase subunit B: gatB (E0W60_11150); aspartyl-tRNA(Asn)/glutamyl-tRNA(Gln) amidotransferase subunit C: gatC (E0W60_11170).
- 3'-CMP <=> Cytidine. 3'-CMP + H2O <=> Cytidine + Orthophosphate (R02370, EC 3.1.3.6). Catalysed by 5'/3'-nucleotidase: E0W60_08010, surE.
- Chloranil <=> Tetrachlorohydroquinone. Tetrachlorohydroquinone + NAD+ <=> Chloranil + NADH + H+ (R11585, EC 1.1.1.404). Catalysed by tetrachlorobenzoquinone reductase: E0W60_08555, E0W60_20470.
- 2-Hydroxyglutarate <=> 2-Hydroxyglutaryl-CoA. Acetyl-CoA + 2-Hydroxyglutarate <=> Acetate + 2-Hydroxyglutaryl-CoA (R04000, EC 2.8.3.12). Catalysed by glutaconate CoA-transferase, subunit B: E0W60_08225.
- 3-Hydroxyisovaleryl-CoA <=> 3-Methylcrotonyl-CoA. 3-Hydroxyisovaleryl-CoA <=> 3-Methylcrotonyl-CoA + H2O (R04137, EC 4.2.1.17). Catalysed by enoyl-CoA hydratase: E0W60_25590.
- 2-Aminoethylphosphonate <=> Phosphonoacetaldehyde. 2-Aminoethylphosphonate + Pyruvate <=> Phosphonoacetaldehyde + L-Alanine (R04152, EC 2.6.1.37). Catalysed by 2-aminoethylphosphonate-pyruvate transaminase: E0W60_03315, E0W60_18825.
- (2S,3S)-3-Hydroxy-2-methylbutanoyl-CoA <=> 2-Methylbut-2-enoyl-CoA. (2S,3S)-3-Hydroxy-2-methylbutanoyl-CoA <=> 2-Methylbut-2-enoyl-CoA + H2O (R04204, EC 4.2.1.17). Catalysed by enoyl-CoA hydratase: E0W60_25590.
- 2-Methylbut-2-enoyl-CoA <=> (S)-2-Methylbutanoyl-CoA. (S)-2-Methylbutanoyl-CoA + Acceptor <=> 2-Methylbut-2-enoyl-CoA + Reduced acceptor (R03172, EC 1.3.8.1, 1.3.8.5, 1.3.8.7). Catalysed by butyryl-CoA dehydrogenase: E0W60_11460; acyl-CoA dehydrogenase: E0W60_00865, E0W60_00910, E0W60_06110, E0W60_08375, E0W60_08455, E0W60_10020, E0W60_15675, E0W60_17880, E0W60_21740, E0W60_22310, E0W60_30495, E0W60_30545, E0W60_34955; short-chain 2-methylacyl-CoA dehydrogenase: E0W60_28530.
- 2-Pyrone-4,6-dicarboxylate <=> (1E)-4-Oxobut-1-ene-1,2,4-tricarboxylate. 2-Pyrone-4,6-dicarboxylate + H2O <=> (1E)-4-Oxobut-1-ene-1,2,4-tricarboxylate (R04277, EC 3.1.1.57). Catalysed by 2-pyrone-4,6-dicarboxylate lactonase: E0W60_28375.
- O-1-Alk-1-enyl-2-acyl-sn-glycero-3-phosphoethanolamine <=> 1-Alkenyl-2-acylglycerol. O-1-Alk-1-enyl-2-acyl-sn-glycero-3-phosphoethanolamine + H2O <=> 1-Alkenyl-2-acylglycerol + Ethanolamine phosphate (R07381, EC 3.1.4.3). Catalysed by phospholipase C: E0W60_10750.
- O-1-Alk-1-enyl-2-acyl-sn-glycero-3-phosphoethanolamine <=> 2-Acyl-1-(1-alkenyl)-sn-glycero-3-phosphate. O-1-Alk-1-enyl-2-acyl-sn-glycero-3-phosphoethanolamine + H2O <=> 2-Acyl-1-(1-alkenyl)-sn-glycero-3-phosphate + Ethanolamine (R07385, EC 3.1.4.4). Catalysed by phospholipase D1/2: E0W60_09895.
- 4-Carboxy-4-hydroxy-2-oxoadipate <=> (1E)-4-Oxobut-1-ene-1,2,4-tricarboxylate. 4-Carboxy-4-hydroxy-2-oxoadipate <=> (1E)-4-Oxobut-1-ene-1,2,4-tricarboxylate + H2O (R04478, EC 4.2.1.83). Catalysed by 4-oxalmesaconate hydratase: E0W60_20455.
- 3-(3-Hydroxyphenyl)propanoic acid <=> 3-(2,3-Dihydroxyphenyl)propanoate. 3-(3-Hydroxyphenyl)propanoic acid + Oxygen + NADH + H+ <=> 3-(2,3-Dihydroxyphenyl)propanoate + H2O + NAD+ (R06786, EC 1.14.13.127). Catalysed by 3-(3-hydroxy-phenyl)propionate hydroxylase: E0W60_01830, E0W60_02290, E0W60_05935, E0W60_07675, E0W60_31145.
- Phenylpropanoate <=> cis-3-(Carboxy-ethyl)-3,5-cyclo-hexadiene-1,2-diol. Phenylpropanoate + Oxygen + NADH + H+ <=> cis-3-(Carboxy-ethyl)-3,5-cyclo-hexadiene-1,2-diol + NAD+ (R06782, EC 1.14.12.19). Catalysed by 3-phenylpropionate/trans-cinnamate dioxygenase ferredoxin reductase component: E0W60_08905, E0W60_10130; 3-phenylpropionate/trans-cinnamate dioxygenase ferredoxin component: E0W60_08910, E0W60_28635.
- 5-Hydroxyindoleacetaldehyde <=> 5-Hydroxyindoleacetate. 5-Hydroxyindoleacetaldehyde + NAD+ + H2O <=> 5-Hydroxyindoleacetate + H+ + NADH (R04903, EC 1.2.1.3). Catalysed by aldehyde dehydrogenase (NAD+): E0W60_01765, E0W60_14235, E0W60_19355, E0W60_28670, E0W60_30555, E0W60_33335, E0W60_33445.
- 5-Hydroxykynurenamine <=> 4,6-Dihydroxyquinoline. 5-Hydroxykynurenamine + H2O + Oxygen <=> 4,6-Dihydroxyquinoline + Ammonia + Hydrogen peroxide + H2O (R04908, EC 1.4.3.4). Catalysed by monoamine oxidase: E0W60_30680, E0W60_30750.
- Se-Methyl-L-selenocysteine <=> Methaneselenol. Se-Methyl-L-selenocysteine + H2O <=> Pyruvate + Ammonia + Methaneselenol (R09366, EC 4.4.1.1). Catalysed by cystathionine gamma-lyase: E0W60_35230.
- L-Selenocystathionine <=> Selenohomocysteine. L-Selenocystathionine + H2O <=> Selenohomocysteine + Ammonia + Pyruvate (R04941, EC 4.4.1.13). Catalysed by cysteine-S-conjugate beta-lyase: E0W60_17165, metC.
- Selenohomocysteine <=> L-Selenomethionine. Selenohomocysteine + 5-Methyltetrahydropteroyltri-L-glutamate <=> L-Selenomethionine + Tetrahydropteroyltri-L-glutamate (R09365, EC 2.1.1.13, 2.1.1.14). Catalysed by 5-methyltetrahydrofolate--homocysteine methyltransferase: E0W60_11350, metH; 5-methyltetrahydropteroyltriglutamate--homocysteine methyltransferase: metE.
- L-Selenomethionine <=> Methaneselenol. L-Selenomethionine + H2O <=> Methaneselenol + Ammonia + 2-Oxobutanoate (R04770, EC 4.4.1.1, 4.4.1.11). Catalysed by cystathionine gamma-lyase: E0W60_35230; methionine-gamma-lyase: E0W60_35305.
- L-Selenomethionine <=> Selenomethionyl-tRNA(Met). ATP + L-Selenomethionine + tRNA(Met) <=> AMP + Diphosphate + Selenomethionyl-tRNA(Met) (R04773, EC 6.1.1.10). Catalysed by methionyl-tRNA synthetase: E0W60_23850.
- Guanosine 3'-phosphate <=> Guanosine. Guanosine 3'-phosphate + H2O <=> Guanosine + Orthophosphate (R02148, EC 3.1.3.6). Catalysed by 5'/3'-nucleotidase: E0W60_08010, surE.
- Ethanol <=> Acetaldehyde. Ethanol + 2 Ferricytochrome c <=> 2 Ferrocytochrome c + Acetaldehyde + 2 H+ (R05198, EC 1.1.2.8). Catalysed by alcohol dehydrogenase (cytochrome c): E0W60_17910.
- trans-3-Chloroacrylic acid <=> trans-3-Chloroallyl aldehyde. trans-3-Chloroallyl aldehyde + H2O <=> trans-3-Chloroacrylic acid + 2 H+ (R05237, EC 1.2.1.3). Catalysed by aldehyde dehydrogenase (NAD+): E0W60_01765, E0W60_14235, E0W60_19355, E0W60_28670, E0W60_30555, E0W60_33335, E0W60_33445.
- trans-3-Chloroallyl aldehyde <=> trans-3-Chloro-2-propene-1-ol. trans-3-Chloro-2-propene-1-ol + NAD+ <=> trans-3-Chloroallyl aldehyde + NADH + H+ (R05233, EC 1.1.1.1). Catalysed by S-(hydroxymethyl)glutathione dehydrogenase / alcohol dehydrogenase: E0W60_00200, E0W60_05615; alcohol dehydrogenase, propanol-preferring: adhP, E0W60_10200.
- cis-3-Chloroacrylic acid <=> cis-3-Chloroallyl aldehyde. cis-3-Chloroallyl aldehyde + H2O <=> cis-3-Chloroacrylic acid + 2 H+ (R05238, EC 1.2.1.3). Catalysed by aldehyde dehydrogenase (NAD+): E0W60_01765, E0W60_14235, E0W60_19355, E0W60_28670, E0W60_30555, E0W60_33335, E0W60_33445.
- cis-3-Chloroallyl aldehyde <=> cis-3-Chloro-2-propene-1-ol. cis-3-Chloro-2-propene-1-ol + NAD+ <=> cis-3-Chloroallyl aldehyde + NADH + H+ (R05234, EC 1.1.1.1). Catalysed by S-(hydroxymethyl)glutathione dehydrogenase / alcohol dehydrogenase: E0W60_00200, E0W60_05615; alcohol dehydrogenase, propanol-preferring: adhP, E0W60_10200.
- 2,5-Dichlorohydroquinone <=> 5-Chloro-2-hydroxy-p-benzoquinone. 2,5-Dichlorohydroquinone + FADH2 + Oxygen <=> 5-Chloro-2-hydroxy-p-benzoquinone + FAD + H2O + Cl- (R05446, EC 1.14.14.-). Catalysed by flavin reductase: E0W60_29400.
- Chloroacetic acid <=> Chloroacetaldehyde. Chloroacetaldehyde + NAD+ + H2O <=> Chloroacetic acid + NADH + H+ (R05286, EC 1.2.1.3). Catalysed by aldehyde dehydrogenase (NAD+): E0W60_01765, E0W60_14235, E0W60_19355, E0W60_28670, E0W60_30555, E0W60_33335, E0W60_33445.
- Chloroacetaldehyde <=> 2-Chloroethanol. 2-Chloroethanol + 2 Ferricytochrome c <=> Chloroacetaldehyde + 2 Ferrocytochrome c + 2 H+ (R05285, EC 1.1.2.8). Catalysed by alcohol dehydrogenase (cytochrome c): E0W60_17910.
- Chloroacetic acid <=> Glycolate. Chloroacetic acid + H2O <=> Glycolate + Hydrochloric acid (R05287, EC 3.8.1.2, 3.8.1.3). Catalysed by 2-haloacid dehalogenase: E0W60_20590, E0W60_33305, E0W60_33440, E0W60_33500; haloacetate dehalogenase: E0W60_11575, E0W60_11925.
- Adipyl-CoA <=> 5-Carboxy-2-pentenoyl-CoA. Adipyl-CoA + FAD <=> 5-Carboxy-2-pentenoyl-CoA + FADH2 (R06943, EC 1.3.99.-). Catalysed by acyl-CoA dehydrogenase: E0W60_05925, E0W60_25105.
- 2-Chloromaleylacetate <=> 2-Maleylacetate. 2-Chloromaleylacetate + NADH <=> 2-Maleylacetate + NAD+ + Cl- (R05355, EC 1.3.1.32). Catalysed by maleylacetate reductase: E0W60_29375, E0W60_32285, E0W60_34870, E0W60_34975, E0W60_35110, E0W60_36465, E0W60_36565, E0W60_36905.
- 2,4,5-Trichlorophenol <=> 2,5-Dichloro-p-benzoquinone. 2,4,5-Trichlorophenol + FADH2 + Oxygen <=> 2,5-Dichloro-p-benzoquinone + FAD + H2O + Cl- (R05447, EC 1.14.14.-). Catalysed by flavin reductase: E0W60_29400.
- Fluorene <=> Fluoren-9-ol. Fluorene + Oxygen + NADH + H+ <=> Fluoren-9-ol + NAD+ + H2O (R05422, EC 1.14.12.12, 1.14.12.-). Catalysed by naphthalene 1,2-dioxygenase ferredoxin component: E0W60_10135.
- 3,6-Dichlorocatechol <=> 2,5-Dichloro-cis,cis-muconate. 3,6-Dichlorocatechol + Oxygen <=> 2,5-Dichloro-cis,cis-muconate (R05409, EC 1.13.11.-). Catalysed by chlorocatechol 1,2-dioxygenase: E0W60_36440, E0W60_36575.
- cis-2-Chloro-4-carboxymethylenebut-2-en-1,4-olide <=> 2-Chloromaleylacetate. cis-2-Chloro-4-carboxymethylenebut-2-en-1,4-olide + H2O <=> 2-Chloromaleylacetate (R05511, EC 3.1.1.45). Catalysed by carboxymethylenebutenolidase: E0W60_06915, E0W60_22950, E0W60_26605, E0W60_30205, E0W60_36460, E0W60_36570, E0W60_36910.
- 4-Chlorophenol <=> 4-Chlorocatechol. 4-Chlorophenol + Oxygen + NADPH + H+ <=> 4-Chlorocatechol + NADP+ + H2O (R05441, EC 1.14.13.20). Catalysed by 2,4-dichlorophenol 6-monooxygenase: E0W60_36470, E0W60_36560, E0W60_36900.
- 4-Chlorocatechol <=> 5-Chloro-2-hydroxymuconic semialdehyde. 4-Chlorocatechol + Oxygen <=> 5-Chloro-2-hydroxymuconic semialdehyde (R05406, EC 1.13.11.2). Catalysed by catechol 2,3-dioxygenase: E0W60_07765.
- D-Galactarate <=> 5-Dehydro-4-deoxy-D-glucarate. D-Galactarate <=> 5-Dehydro-4-deoxy-D-glucarate + H2O (R05608, EC 4.2.1.42). Catalysed by galactarate dehydratase: garD (E0W60_10190); L-talarate/galactarate dehydratase: E0W60_09115.
- L-Allothreonine <=> Glycine. L-Allothreonine <=> Glycine + Acetaldehyde (R06171, EC 4.1.2.48). Catalysed by threonine aldolase: E0W60_23030, E0W60_35310.
- (R,R)-Tartaric acid <=> 2-Hydroxy-3-oxosuccinate. (R,R)-Tartaric acid + NAD+ <=> 2-Hydroxy-3-oxosuccinate + NADH + H+ (R06180, EC 1.1.1.93). Catalysed by tartrate dehydrogenase/decarboxylase / D-malate dehydrogenase: E0W60_07550, E0W60_12950, E0W60_30075, E0W60_33490.
- Anthracene <=> Anthracene-cis-1,2-dihydrodiol. Anthracene + Oxygen + NADH + H+ <=> Anthracene-cis-1,2-dihydrodiol + NAD+ (R07704, EC 1.14.12.12). Catalysed by naphthalene 1,2-dioxygenase ferredoxin component: E0W60_10135.
- 2-Fluorobenzoate <=> 2-Fluorocyclohexadiene-cis,cis-1,2-diol-1-carboxylate. 2-Fluorobenzoate + NADH + H+ + Oxygen <=> 2-Fluorocyclohexadiene-cis,cis-1,2-diol-1-carboxylate + NAD+ (R08100, EC 1.14.12.10). Catalysed by benzoate/toluate 1,2-dioxygenase subunit alpha: E0W60_32250; benzoate/toluate 1,2-dioxygenase subunit beta: benB; benzoate/toluate 1,2-dioxygenase reductase component: E0W60_32240.
- 3-Fluorobenzoate <=> 5-Fluorocyclohexadiene-cis,cis-1,2-diol-1-carboxylate. 3-Fluorobenzoate + NADH + H+ + Oxygen <=> 5-Fluorocyclohexadiene-cis,cis-1,2-diol-1-carboxylate + NAD+ (R08109, EC 1.14.12.10). Catalysed by benzoate/toluate 1,2-dioxygenase subunit alpha: E0W60_32250; benzoate/toluate 1,2-dioxygenase subunit beta: benB; benzoate/toluate 1,2-dioxygenase reductase component: E0W60_32240.
- 5-Fluorocyclohexadiene-cis,cis-1,2-diol-1-carboxylate <=> 4-Fluorocatechol. 5-Fluorocyclohexadiene-cis,cis-1,2-diol-1-carboxylate + NAD+ <=> 4-Fluorocatechol + NADH + CO2 + H+ (R08112, EC 1.3.1.25). Catalysed by dihydroxycyclohexadiene carboxylate dehydrogenase: E0W60_20505, E0W60_32235.
- 4-Fluorocatechol <=> 3-Fluoro-cis,cis-muconate. 4-Fluorocatechol + Oxygen <=> 3-Fluoro-cis,cis-muconate (R08115, EC 1.13.11.1). Catalysed by catechol 1,2-dioxygenase: E0W60_19730, catA.
- 3-Fluoro-cis,cis-muconate <=> 4-Fluoromuconolactone (R08116, EC 5.5.1.1). Catalysed by muconate cycloisomerase: E0W60_20510, E0W60_36580, E0W60_36915.
- 4-Fluoromuconolactone <=> 2-Maleylacetate. 4-Fluoromuconolactone + H2O <=> 2-Maleylacetate + Hydrofluoric acid (R08121, EC 3.1.1.45). Catalysed by carboxymethylenebutenolidase: E0W60_06915, E0W60_22950, E0W60_26605, E0W60_30205, E0W60_36460, E0W60_36570, E0W60_36910.
- 4-Fluorobenzoate <=> 4-Fluorocyclohexadiene-cis,cis-1,2-diol-1-carboxylate. 4-Fluorobenzoate + NADH + H+ + Oxygen <=> 4-Fluorocyclohexadiene-cis,cis-1,2-diol-1-carboxylate + NAD+ (R08110, EC 1.14.12.10). Catalysed by benzoate/toluate 1,2-dioxygenase subunit alpha: E0W60_32250; benzoate/toluate 1,2-dioxygenase subunit beta: benB; benzoate/toluate 1,2-dioxygenase reductase component: E0W60_32240.
- 4-Fluorocyclohexadiene-cis,cis-1,2-diol-1-carboxylate <=> 4-Fluorocatechol. 4-Fluorocyclohexadiene-cis,cis-1,2-diol-1-carboxylate + NAD+ <=> 4-Fluorocatechol + NADH + CO2 + H+ (R08113, EC 1.3.1.25). Catalysed by dihydroxycyclohexadiene carboxylate dehydrogenase: E0W60_20505, E0W60_32235.
- FADH2 <=> FAD. FADH2 + NAD+ <=> FAD + NADH + H+ (R09748, EC 1.5.1.37). Catalysed by flavin reductase: E0W60_29400.
- Biotin sulfoxide <=> Biotin. Biotin sulfoxide + NADPH + H+ <=> Biotin + NADP+ + H2O (R10127, EC 1.-.-.-). Catalysed by biotin/methionine sulfoxide reductase: E0W60_29190.
- 2-Furoate <=> 2-Furoyl-CoA. ATP + 2-Furoate + CoA <=> AMP + Diphosphate + 2-Furoyl-CoA (R02986, EC 6.2.1.31). Catalysed by 2-furoate---CoA ligase: E0W60_18625, E0W60_32405.
- 2-Furoyl-CoA <=> S-(5-Hydroxy-2-furoyl)-CoA. 2-Furoyl-CoA + Acceptor + H2O <=> S-(5-Hydroxy-2-furoyl)-CoA + Reduced acceptor (R02987, EC 1.3.99.8). Catalysed by 2-furoyl-CoA dehydrogenase large subunit: E0W60_18640, E0W60_32420; 2-furoyl-CoA dehydrogenase FAD binding subunit: E0W60_18635, E0W60_32415; 2-furoyl-CoA dehydrogenase 2Fe-2S iron sulfur subunit: E0W60_18630, E0W60_32410.
- 2-Oxoglutaryl-CoA <=> 2-Oxoglutarate. 2-Oxoglutaryl-CoA + H2O <=> 2-Oxoglutarate + CoA (R10210). Catalysed by 2-oxoglutaroyl-CoA hydrolase: E0W60_18620, E0W60_32400.
- Propane-1,2-diol <=> Hydroxyacetone. Propane-1,2-diol + NAD+ <=> Hydroxyacetone + NADH + H+ (R10717, EC 1.1.1.6). Catalysed by glycerol dehydrogenase: E0W60_31730.
- (S)-2-Aminobutanoate <=> 2-Oxobutanoate. (S)-2-Aminobutanoate + 2-Oxoglutarate <=> 2-Oxobutanoate + L-Glutamate (R10991, EC 2.6.1.42). Catalysed by branched-chain amino acid aminotransferase: E0W60_13425, E0W60_32510.
- (S)-2-Aminobutanoate <=> gamma-L-Glutamyl-L-2-aminobutyrate. ATP + L-Glutamate + (S)-2-Aminobutanoate <=> ADP + Orthophosphate + gamma-L-Glutamyl-L-2-aminobutyrate (R10993, EC 6.3.2.2). Catalysed by glutamate---cysteine ligase: gshA.
- gamma-L-Glutamyl-L-2-aminobutyrate <=> Ophthalmate. ATP + gamma-L-Glutamyl-L-2-aminobutyrate + Glycine <=> ADP + Orthophosphate + Ophthalmate (R10994, EC 6.3.2.3). Catalysed by glutathione synthase: E0W60_12185.
- Oxamate <=> Oxalate. Oxamate + H2O <=> Oxalate + Ammonia (R11617, EC 3.5.1.126). Catalysed by oxamate amidohydrolase: ggt (E0W60_09580).
- H. pylori KDO2-lipid IVA <=> Stearoyl-KDO2-lipid IVA. Octadecanoyl-[acyl-carrier protein] + H. pylori KDO2-lipid IVA <=> Stearoyl-KDO2-lipid IVA + Acyl-carrier protein (R12193, EC 2.3.1.-). Catalysed by Kdo2-lipid IVA lauroyltransferase/acyltransferase: E0W60_09845, E0W60_11730, E0W60_11735.
- Acyl-[acyl-carrier protein] <=> Acyl phosphate. Acyl-[acyl-carrier protein] + Orthophosphate <=> Acyl phosphate + Acyl-carrier protein (R12240, EC 2.3.1.274). Catalysed by phosphate acyltransferase: plsX (E0W60_22185).
- Acyl-[acyl-carrier protein] + Malonyl-[acyl-carrier protein] <=> 3-Oxoacyl-[acyl-carrier protein] + CO2 + Acyl-carrier protein (R02768, EC 2.3.1.179, 2.3.1.41). Catalysed by 3-oxoacyl-[acyl-carrier-protein] synthase I: E0W60_02265; 3-oxoacyl-[acyl-carrier-protein] synthase II: fabF.

## Other genes on the map
- E0W60_20015: cytochrome oxidase [K00404; EC 7.1.1.9]
- ccoN (E0W60_21085): cytochrome-c oxidase, cbb3-type subunit I [K00404; EC 7.1.1.9]
- ccoO (E0W60_21080): cytochrome-c oxidase, cbb3-type subunit II [K00405]
- ccoP (E0W60_21070): cytochrome-c oxidase, cbb3-type subunit III [K00406]
- E0W60_21075: CcoQ/FixQ family Cbb3-type cytochrome c oxidase assembly chaperone [K00407]
- petA (E0W60_26145): ubiquinol-cytochrome c reductase iron-sulfur subunit [K00411; EC 7.1.1.8]
- E0W60_26140: cytochrome bc complex cytochrome b subunit [K00412]
- E0W60_26135: cytochrome c1 [K00413]
- E0W60_24265: acyl-CoA desaturase [K00507; EC 1.14.19.1]
- E0W60_08050: DUF4440 domain-containing protein [K01822; EC 5.3.3.1]
- atpB (E0W60_27380): F0F1 ATP synthase subunit A [K02108]
- E0W60_27370: F0F1 ATP synthase subunit B [K02109]
- atpE (E0W60_27375): F0F1 ATP synthase subunit C [K02110]
- E0W60_27360: F0F1 ATP synthase subunit alpha [K02111; EC 7.1.2.2, 7.2.2.1]
- atpD (E0W60_27350): F0F1 ATP synthase subunit beta [K02112; EC 7.1.2.2, 7.2.2.1]
- E0W60_27365: F0F1 ATP synthase subunit delta [K02113]
- E0W60_27345: F0F1 ATP synthase subunit epsilon [K02114]
- atpG (E0W60_27355): F0F1 ATP synthase subunit gamma [K02115]
- E0W60_12295: cytochrome c oxidase assembly protein [K02258]
- ctaD (E0W60_04105): cytochrome c oxidase subunit I [K02274; EC 7.1.1.9]
- ctaD (E0W60_12290): cytochrome c oxidase subunit I [K02274; EC 7.1.1.9]
- E0W60_04110: c-type cytochrome [K02275; EC 7.1.1.9]
- coxB (E0W60_12285): cytochrome c oxidase subunit II [K02275; EC 7.1.1.9]
- E0W60_04095: bb3-type cytochrome oxidase subunit IV [K02276; EC 7.1.1.9]
- E0W60_04100: bb3-type cytochrome oxidase subunit III [K02276; EC 7.1.1.9]
- E0W60_12305: cytochrome c oxidase subunit 3 [K02276; EC 7.1.1.9]
- E0W60_04090: cytochrome C oxidase subunit IV [K02277; EC 7.1.1.9]
- cyoC (E0W60_09190): cytochrome o ubiquinol oxidase subunit III [K02299]
- cyoC (E0W60_15585): cytochrome o ubiquinol oxidase subunit III [K02299]
- cyoC (E0W60_20540): cytochrome o ubiquinol oxidase subunit III [K02299]
- cyoD (E0W60_09195): cytochrome o ubiquinol oxidase subunit IV [K02300]
- cyoD (E0W60_15590): cytochrome o ubiquinol oxidase subunit IV [K02300]
- cyoD (E0W60_20545): cytochrome o ubiquinol oxidase subunit IV [K02300]
- waaC (E0W60_14670): lipopolysaccharide heptosyltransferase I [K02841; EC 2.4.99.23]
- waaC (E0W60_23575): lipopolysaccharide heptosyltransferase I [K02841; EC 2.4.99.23]
- waaF (E0W60_13415): lipopolysaccharide heptosyltransferase II [K02843; EC 2.4.99.24]
- E0W60_14655: O-antigen ligase family protein [K02847; EC 2.4.99.26]
- E0W60_25455: penicillin-binding protein 2 [K03587; EC 3.4.16.4]
- mtgA (E0W60_24885): monofunctional biosynthetic peptidoglycan transglycosylase [K03814; EC 2.4.99.28]
- E0W60_09245: NAD(P)/FAD-dependent oxidoreductase [K03885; EC 1.6.5.9]
- E0W60_22955: NAD(P)/FAD-dependent oxidoreductase [K03885; EC 1.6.5.9]
- E0W60_29700: NAD(P)/FAD-dependent oxidoreductase [K03885; EC 1.6.5.9]
- E0W60_32105: NAD(P)/FAD-dependent oxidoreductase [K03885; EC 1.6.5.9]
- E0W60_33325: NAD(P)/FAD-dependent oxidoreductase [K03885; EC 1.6.5.9]
- E0W60_03485: PBP1A family penicillin-binding protein [K05366; EC 2.4.99.28, 3.4.16.4]
- E0W60_04380: penicillin-binding protein [K05366; EC 2.4.99.28, 3.4.16.4]
- E0W60_18215: penicillin-binding protein [K05366; EC 2.4.99.28, 3.4.16.4]
- E0W60_26365: penicillin-binding protein 1A [K05366; EC 2.4.99.28, 3.4.16.4]
- pbpC (E0W60_27535): penicillin-binding protein 1C [K05367; EC 2.4.99.28]
- mrdA (E0W60_11190): penicillin-binding protein 2 [K05515; EC 3.4.16.4]
- E0W60_12095: D-alanyl-D-alanine carboxypeptidase [K07258; EC 3.4.16.4]
- dacB (E0W60_13495): D-alanyl-D-alanine carboxypeptidase/D-alanyl-D-alanine-endopeptidase [K07259; EC 3.4.16.4, 3.4.21.-]
- E0W60_04840: c-type cytochrome [K08738]
- E0W60_05035: cytochrome c family protein [K08738]
- E0W60_17915: c-type cytochrome [K08738]
- E0W60_27000: c-type cytochrome [K08738]
- E0W60_02335: ornithine monooxygenase [K10531; EC 1.14.13.195, 1.14.13.196]
- E0W60_20020: c-type cytochrome [K15862; EC 7.1.1.9]
- E0W60_05185: SCP2 domain-containing protein [K24843]

## Modules complete in this genome
- Valine/isoleucine biosynthesis, pyruvate => valine / 2-oxobutanoate => isoleucine (M00019)
- Serine biosynthesis, glycerate-3P => serine (M00020)
- Cysteine biosynthesis, serine => cysteine (M00021)
- Shikimate pathway, phosphoenolpyruvate + erythrose-4P => chorismate (M00022)
- Tryptophan biosynthesis, chorismate => tryptophan (M00023)
- Phenylalanine biosynthesis, chorismate => phenylpyruvate => phenylalanine (M00024)
- Tyrosine biosynthesis, chorismate => HPP => tyrosine (M00025)
- GABA (gamma-Aminobutyrate) shunt (M00027)
- Riboflavin biosynthesis, plants and bacteria, GTP => riboflavin/FMN/FAD (M00125)
- Tetrahydrofolate biosynthesis, GTP => THF (M00126)
- Histidine biosynthesis, PRPP => histidine (M00026)
- Ornithine biosynthesis, glutamate => ornithine (M00028)
- De novo purine biosynthesis, PRPP + glutamine => IMP (M00048)
- Adenine ribonucleotide biosynthesis, IMP => ADP,ATP (M00049)
- Guanine ribonucleotide biosynthesis, IMP => GDP,GTP (M00050)
- Pyrimidine ribonucleotide biosynthesis, UMP => UDP/UTP,CDP/CTP (M00052)
- Cytochrome c oxidase, cbb3-type (M00156)
- Deoxyribonucleotide biosynthesis, ADP/GDP/CDP/UDP => dATP/dGTP/dCTP/dUTP (M00053)
- Leucine degradation, leucine => acetoacetate + acetyl-CoA (M00036)
- beta-Oxidation, acyl-CoA synthesis (M00086)
- ADP-LDmanHep biosynthesis, sedoheptulose-7P => ADP-LDmanHep (M00064)
- Tyrosine degradation, tyrosine => homogentisate (M00044)
- Histidine degradation, histidine => N-formiminoglutamate => glutamate (M00045)
- NADH:quinone oxidoreductase, prokaryotes (M00144)
- Succinate dehydrogenase, prokaryotes (M00149)
- Citrate cycle, first carbon oxidation, oxaloacetate => 2-oxoglutarate (M00010)
- Citrate cycle, second carbon oxidation, 2-oxoglutarate => oxaloacetate (M00011)
- Glyoxylate cycle (M00012)
- Glycolysis, core module involving three-carbon compounds (M00002)
- Gluconeogenesis, oxaloacetate => fructose-6P (M00003)
- PRPP biosynthesis, ribose-5P => PRPP (M00005)
- Glycolysis (Embden-Meyerhof pathway), glucose => pyruvate (M00001)
- NAD biosynthesis, aspartate => quinolinate => NAD (M00115)
- Glutathione biosynthesis, glutamate => glutathione (M00118)
- Pentose phosphate pathway, non-oxidative phase, fructose-6P => ribose-5P (M00007)
- Entner-Doudoroff pathway, glucose-6P => glyceraldehyde-3P + pyruvate (M00008)
- Citrate cycle (TCA cycle, Krebs cycle) (M00009)
- Proline biosynthesis, glutamate => proline (M00015)
- Lysine biosynthesis, succinyl-DAP pathway, aspartate => lysine (M00016)
- Threonine biosynthesis, aspartate => homoserine => threonine (M00018)
- Coenzyme A biosynthesis, pantothenate => CoA (M00120)
- Heme biosynthesis, plants and bacteria, glutamate => heme (M00121)
- Cobalamin biosynthesis, cobyrinate a,c-diamide => cobalamin (M00122)
- Biotin biosynthesis, pimeloyl-ACP/CoA => biotin (M00123)
- Assimilatory sulfate reduction, sulfate => H2S (M00176)
- Trans-cinnamate degradation, trans-cinnamate => acetyl-CoA (M00545)
- Cytochrome bc1 complex respiratory unit (M00151)
- Cytochrome c oxidase, prokaryotes (M00155)
- Benzene degradation, benzene => catechol (M00548)
- UDP-Glc biosynthesis, Glc => UDP-Glc (M00549)
- Betaine biosynthesis, choline => betaine (M00555)
- Glycine cleavage system (M00621)
- Cytochrome o ubiquinol oxidase (M00417)
- Dissimilatory nitrate reduction, nitrate => ammonia (M00530)
- Benzoate degradation, benzoate => catechol / methylbenzoate => methylcatechol (M00551)
- Sulfur oxidation, SOX system, thiosulfate => sulfate (M00595)
- Nicotinate degradation, nicotinate => fumarate (M00622)
- Catechol ortho-cleavage, catechol => 3-oxoadipate (M00568)
- Isoleucine biosynthesis, threonine => 2-oxobutanoate => isoleucine (M00570)
- Catechol meta-cleavage, catechol => acetyl-CoA / 4-methylcatechol => propanoyl-CoA (M00569)
- F-type ATPase, prokaryotes and chloroplasts (M00157)
- Phosphate acetyltransferase-acetate kinase pathway, acetyl-CoA => acetate (M00579)
- Leucine biosynthesis, 2-oxoisovalerate => 2-oxoisocaproate (M00432)
- Fatty acid biosynthesis, initiation (M00082)
- Fatty acid biosynthesis, elongation (M00083)
- CAM (Crassulacean acid metabolism), dark (M00168)
- Pyruvate oxidation, pyruvate => acetyl-CoA (M00307)
- beta-Oxidation (M00087)
- Phosphatidylethanolamine (PE) biosynthesis, PA => PS => PE (M00093)
- Reductive pentose phosphate cycle (Calvin cycle) (M00165)
- Arginine biosynthesis, ornithine => arginine (M00844)
- dTDP-L-Rha biosynthesis, Glc-1P => dTDP-L-Rha (M00793)
- Lipoic acid biosynthesis, plants and bacteria, octanoyl-ACP => dihydrolipoyl-E2/H (M00881)
- Molybdenum cofactor biosynthesis, GTP => molybdenum cofactor (M00880)
- Pyrimidine deoxyribonucleotide biosynthesis, UDP => dTTP (M00938)
- Proline degradation, proline => glutamate (M00970)
- Guanine ribonucleotide degradation, GMP => Urate (M00959)
- UDP-GlcNAc biosynthesis, prokaryotes, Fru-6P => UDP-GlcNAc (M00909)
- Adenine ribonucleotide degradation, AMP => Urate (M00958)
- Ubiquinone biosynthesis, O2-independent, prokaryotes, chorismate (+ polyprenyl-PP) => ubiquinol (M00989)
- UDP-MurNAc biosynthesis, Fru-6P => UDP-MurNAc (M00995)
- PreQ1 biosynthesis, GTP => 7-Aminomethyl-7-deazaguanine (M00988)
- Ornithine-ammonia cycle (M00978)
- UDP-MurNAc biosynthesis, anhMurNAc => UDP-MurNAc (M00996)
- Sulfide oxidation, sulfide => sulfur (M00985)
- Methylcitrate cycle (M00982)
- GDP-Man biosynthesis, Fru-6P => GDP-Man (M01000)
- GDP-6-deoxy-Tal biosynthesis, GDP-Man => GDP-6-deoxy-Tal (M01019)

## Related pathways
- Glycolysis / Gluconeogenesis; Citrate cycle (TCA cycle); Pentose phosphate pathway; Pentose and glucuronate interconversions; Fructose and mannose metabolism; Galactose metabolism; Ascorbate and aldarate metabolism; Fatty acid biosynthesis; Fatty acid degradation; Steroid biosynthesis; Ubiquinone and other terpenoid-quinone biosynthesis; Oxidative phosphorylation; Arginine biosynthesis; Purine metabolism; Pyrimidine metabolism; Alanine, aspartate and glutamate metabolism; Glycine, serine and threonine metabolism; Monobactam biosynthesis; Cysteine and methionine metabolism; Valine, leucine and isoleucine degradation; Valine, leucine and isoleucine biosynthesis; Lysine biosynthesis; Lysine degradation; Penicillin and cephalosporin biosynthesis; Arginine and proline metabolism; Carbapenem biosynthesis; Histidine metabolism; Tyrosine metabolism; Phenylalanine metabolism; Chlorocyclohexane and chlorobenzene degradation; Benzoate degradation; Fluorobenzoate degradation; Furfural degradation; Tryptophan metabolism; Phenylalanine, tyrosine and tryptophan biosynthesis; Novobiocin biosynthesis; Phenazine biosynthesis; beta-Alanine metabolism; Taurine and hypotaurine metabolism; Phosphonate and phosphinate metabolism; Selenocompound metabolism; Cyanoamino acid metabolism; D-Amino acid metabolism; Glutathione metabolism; Starch and sucrose metabolism; Amino sugar and nucleotide sugar metabolism; Streptomycin biosynthesis; Polyketide sugar unit biosynthesis; Acarbose and validamycin biosynthesis; Lipopolysaccharide biosynthesis; O-Antigen nucleotide sugar biosynthesis; Exopolysaccharide biosynthesis; Peptidoglycan biosynthesis; Teichoic acid biosynthesis; Glycerolipid metabolism; Inositol phosphate metabolism; Glycerophospholipid metabolism; Ether lipid metabolism; alpha-Linolenic acid metabolism; Pyruvate metabolism; Dioxin degradation; Xylene degradation; Toluene degradation; Polycyclic aromatic hydrocarbon degradation; Chloroalkane and chloroalkene degradation; Naphthalene degradation; Aminobenzoate degradation; Glyoxylate and dicarboxylate metabolism; Nitrotoluene degradation; Propanoate metabolism; Ethylbenzene degradation; Styrene degradation; Butanoate metabolism; C5-Branched dibasic acid metabolism; One carbon pool by folate; Methane metabolism; Carbon fixation by Calvin cycle; Other carbon fixation pathways; Thiamine metabolism; Riboflavin metabolism; Vitamin B6 metabolism; Nicotinate and nicotinamide metabolism; Pantothenate and CoA biosynthesis; Biotin metabolism; Lipoic acid metabolism; Folate biosynthesis; Porphyrin metabolism; Terpenoid backbone biosynthesis; Carotenoid biosynthesis; Pinene, camphor and geraniol degradation; Sesquiterpenoid and triterpenoid biosynthesis; Nitrogen metabolism; Sulfur metabolism; Caprolactam degradation; Steroid degradation; Biosynthesis of various antibiotics; Biosynthesis of various plant secondary metabolites; Biosynthesis of unsaturated fatty acids
